AGORA2 Campylobacter jejuni subsp jejuni ICDCCJ07002, a genome-scale metabolic model of Campylobacter jejuni subsp jejuni ICDCCJ07002: subsystems with one or two reactions

- 2-Dehydro-3-deoxy-L-pentonate -> 2,5-Dioxopentanoate + H2O in the cytosol. 2-Dehydro-3-deoxy-L-arabinonate hydro-lyase (EC 4.2.1.43), encoded by WP_002855490.1 or H840_RS04155.
- 5-Dehydro-4-deoxy-D-glucarate + H+ -> 2,5-Dioxopentanoate + CO2 + H2O in the cytosol. 5-Dehydro-4-deoxy-D-glucarate hydro-lyase (decarboxylating), irreversible, encoded by WP_002855304.1.
Subsystem: Ascorbate and aldarate metabolism

- 2-Hydroxymuconate <-> 4-Oxalocrotonate in the cytosol. 4-oxalocrotonate tautomerase (EC 5.3.2.6), encoded by H840_RS02040.
- 2-Carboxy-2,5-dihydro-5-oxofuran-2-acetate + H+ -> 5-Oxo-4,5-dihydrofuran-2-acetate + CO2 in the cytosol. 4-carboxymuconolactone decarboxylase (EC 4.1.1.44), encoded by H840_RS03710 or WP_002854779.1.
Subsystem: Benzoate degradation

- 2-Oxoglutarate + H+ + NADH <-> 2-hydroxyglutarate + NAD+ in the cytosol. 2-hydroxyglutarate dehydrogenase (EC 1.1.99.2), encoded by WP_004297909.1.
Subsystem: Butanoate metabolism

- 4-hydroxybenzoate + H+ <-> CO2 + Phenol in the cytosol. 4 hydroxybenzoate carboxy lyase phenol forming, encoded by WP_032600126.1 or H840_RS0106700 or WP_002868953.1.
- Benzamide + H2O -> benzoate + Ammonium in the cytosol. Acylamide aminohydrolase (EC 3.5.1.4), encoded by H840_RS05810.
Subsystem: Aminobenzoate degradation

- Apigenin 7-O-beta-D-glucoside + UDP-apiose <-> Apigenin 7-O-[beta-D-apiosyl-(1->2)-beta-D-glucoside] + H+ + UDP in the cytosol. UDP-apiose:apigenin 7-O-beta-D-glucoside 2-O-beta-D-apiofuranosyltransferase, encoded by H840_RS05620.
Subsystem: Plant polysaccharide degradation

- Acetyl-CoA + cortisol <-> CoA + Hydrocortisone acetate in the cytosol. Acetyl-CoA:cortisol O-acetyltransferase, encoded by WP_010790572.1.
Subsystem: Steroid metabolism

- acyl carrier protein + Acetyl-CoA <-> Acetyl-ACP + CoA in the cytosol. Acetyl Coenzyme A Acp Transacylase (EC 2.3.1.38), encoded by (H840_RS0107310 or H840_RS01850) and H840_RS00225.
- O2 + Palmitoyl-CoA (n-C16:0CoA) + All-trans-Retinol -> Retinyl Palmitate + CoA + H2O in the cytosol. Palmitoyl-CoA:retinol O-acyltransferase, encoded by WP_002876118.1 or H840_RS01080.
Subsystem: Fatty acid oxidation

- Adenine + 5-Phospho-alpha-D-ribose 1-diphosphate -> AMP + Diphosphate in the cytosol. Adenine Phosphoribosyltransferase (EC 2.4.2.7, 2.4.2.8), encoded by WP_002853872.1 or H840_RS05945.
- 5-Phospho-alpha-D-ribose 1-diphosphate + uracil -> Diphosphate + UMP in the cytosol. uracil phosphoribosyltransferase (EC 2.4.2.9), encoded by unknown gene and (WP_002853854.1 or H840_RS04615).
Subsystem: Nucleotide salvage pathway

- Benzamide [extracellular space] <-> Benzamide [periplasm]. Benzamide diffusion extracellular to periplasm, no gene assigned.
Subsystem: Transport, extracellular

- (3S)-Citryl-CoA <-> Acetyl-CoA + H+ + Oxaloacetate in the cytosol. (3S)-citryl-CoA oxaloacetate-lyase (acetyl-CoA-forming), encoded by WP_032600080.1 or H840_RS0106725.
Subsystem: C5-branched dibasic acid metabolism

- 4-Methylmuconolactone <-> 3-Methylmuconolactone in the cytosol. 4-Carboxymethyl-4-methylbut-2-en-1,4-olide methylmutase, encoded by WP_002854813.1.
Subsystem: Toluene degradation

- (R)-5-Diphosphomevalonate + ATP -> ADP + CO2 + Isopentenyl diphosphate + phosphate in the cytosol. Diphosphomevalonate Decarboxylase, Cytosol, encoded by WP_002853624.1.
- Farnesyl diphosphate <-> alpha-Farnesene + Diphosphate in the cytosol. (2E,6E)-farnesyl-diphosphate diphosphate-lyase(alpha-farnesene-forming), encoded by H840_RS03400 or WP_002856130.1.
Subsystem: Squalene and cholesterol synthesis

- CTP + D-Glucose 1-phosphate + H+ <-> CDPglucose + Diphosphate in the cytosol. Glucose-1-phosphate cytidylyltransferase (EC 2.7.7.33), encoded by H840_RS04115 or WP_002855390.1.
- 2 Sucrose <-> 1F-beta-D-Fructosylsucrose + D-glucose in the cytosol. Sucrose:sucrose 1F-beta-D-fructosyltransferase, encoded by H840_RS02195 or WP_010790764.1 or WP_002853580.1.
Subsystem: Starch and sucrose metabolism

- Glycodeoxycholic Acid + H2O -> deoxycholic acid + Glycine + H+ in the periplasm. Glycodeoxycholate hydrolysis by bile salt hydrolase (EC 3.5.1.24), periplasmatic, no gene assigned.
- H2O + Taurodeoxycholic acid -> deoxycholic acid + Taurine in the periplasm. Taurodeoxycholate hydrolysis by bile salt hydrolase (EC 3.5.1.24), periplasmatic, no gene assigned.
Subsystem: Bile acid metabolism

- L-Glutamyl-tRNA(Glu) + H+ + NADPH -> L-Glutamate 1-semialdehyde + NADP+ + tRNA (Glu) in the cytosol. glutamyl-tRNA reductase (EC 1.2.1.70), encoded by WP_002854989.1 or H840_RS00580.
- ATP + L-glutamate + tRNA (Glu) -> AMP + L-Glutamyl-tRNA(Glu) + Diphosphate in the cytosol. Glutamyl-tRNA synthetase (EC 6.1.1.17), encoded by H840_RS04610.
Subsystem: tRNA Charging

- ATP + cis-Geranyl-CoA + Bicarbonate <-> ADP + H+ + Isohexenyl-glutaconyl-CoA + phosphate in the cytosol. geranoyl-CoA:carbon-dioxide ligase (ADP-forming), encoded by H840_RS03255.
- H2O + NAD+ + trans-Citral <-> Geranic acid + 2 H+ + NADH in the cytosol. geranial:NAD+ oxidoreductase, encoded by H840_RS05560 or WP_002853704.1.
Subsystem: Geraniol degradation

- L-cysteate(1-) + H+ -> CO2 + Taurine in the cytosol. 3-Sulfoalanine Carboxy-Lyase (EC 4.1.1.15, 4.1.1.29), encoded by H840_RS06495 or WP_032581867.1.
- L-arginine + Taurine <-> Ornithine + Taurocyamine in the cytosol. L-arginine:taurine amidinotransferase, encoded by H840_RS02005 or WP_002854543.1.
Subsystem: Taurine and hypotaurine metabolism

- Protein serine <-> [Protein]-D-serine in the cytosol. [Protein]-L-serine epimerase, encoded by WP_004298135.1 or H840_RS03335.
- ATP + Protein histidine -> ADP + H+ + Protein N-pros-phosphohistidine in the cytosol. ATP:protein-L-histidine N(pi)-phosphotransferase, encoded by WP_002855173.1 or H840_RS01085.
Subsystem: Histone phosphorylation

- Methylitaconate <-> 2,3-Dimethylmaleate in the cytosol. Methylitaconate delta2-delta3-isomerase, encoded by WP_004297946.1.
Subsystem: Nicotine degradation

- cis-2-Methyl-5-isopropylhexa-2,5-dienal + H2O + NAD+ <-> cis-2-Methyl-5-isopropylhexa-2,5-dienoic acid + 2 H+ + NADH in the cytosol. cis-2-Methyl-5-isopropylhexa-2,5-dienal dehydrogenase, encoded by H840_RS05560 or WP_002853704.1.
- H2O + NAD+ + trans-2-Methyl-5-isopropylhexa-2,5-dienal <-> 2 H+ + NADH + trans-2-Methyl-5-isopropylhexa-2,5-dienoic acid in the cytosol. trans-2-Methyl-5-isopropylhexa-2,5-dienal dehydrogenase, encoded by H840_RS05560 or WP_002853704.1.
Subsystem: Limonene and pinene degradation

- 2-Methylnaphthalene + Fumarate -> Naphthyl-2-methyl-succinic acid in the cytosol. Spore photoproduct lyase (EC 4.1.99.-), encoded by WP_002855088.1.
Subsystem: Naphthalene degradation

- (Z)-Phenylacetaldehyde oxime <-> Benzyl cyanide + H2O in the cytosol. (Z)-phenylacetaldehyde-oxime hydro-lyase, encoded by WP_004297821.1 or H840_RS06035.
Subsystem: Cyanoamino acid metabolism

- H2O + Diphosphate -> H+ + 2 phosphate in the cytosol. Inorganic Diphosphatase (EC 3.6.1.1), encoded by WP_010790835.1 or H840_RS00925.
Subsystem: Oxidative phosphorylation

- H2O + Sedoheptulose 1,7-bisphosphate -> phosphate + Sedoheptulose 7-phosphate in the cytosol. Sedoheptulose 1,7-bisphosphate 1-phosphohydrolase, encoded by H840_RS0107680.
Subsystem: Carbon fixation in photosynthetic organisms

- S-Adenosyl-L-methionine + Phospholipid olefinic fatty acid <-> S-Adenosyl-L-homocysteine + H+ + Phospholipid methylene fatty acid in the cytosol. S-Adenosyl-L-methionine:unsaturated-phospholipid methyltransferase, encoded by H840_RS01860.
Subsystem: Isoquinoline alkaloid biosynthesis

- ATP + H+ + selenate -> Adenylylselenate + Diphosphate in the cytosol. Selenate Adenylyltransferase (EC 2.7.7.4), encoded by WP_002852731.1.
- ATP + H2O + Selenide -> AMP + phosphate + Selenophosphate in the cytosol. Selenophosphate Synthase (EC 2.7.9.3), encoded by H840_RS03875.
Subsystem: Selenoamino acid metabolism

- NAD+ + 5beta-cholestane-3alpha,7alpha,26-triol <-> H+ + NADH + 3alpha,7alpha-dihydroxy-5beta-cholestan-26-al in the cytosol. Alcohol Dehydrogenase Bile Acid Biosynthesis, encoded by H840_RS03725.
Subsystem: Bile acid synthesis